Menaquinone and Phylloquinone Biosynthesis in an organism or community that the file does not name
Subsystem of AAA041L13Balanced (celawson87/reverseEcology), a genome-scale metabolic model of an organism or community that the file does not name. It holds 4 reactions and 3 genes.

- H+ + Isochorismate + 2-Oxoglutarate => CO2 + 2-Succinyl-5-enolpyruvyl-6-hydroxy-3-cyclohexene-1-carboxylate in the cytoplasm. 2-succinyl-5-enolpyruvyl-6-hydroxy-3-cyclohexene-1-carboxylate (EC 2.2.1.9), encoded by kb|g.236169.CDS.598.
- CoA + H+ + ATP + Succinylbenzoate => PPi + AMP + Succinylbenzoyl-CoA in the cytoplasm. O-Succinylbenzoate:CoA ligase (AMP-forming) (EC 6.2.1.26), encoded by kb|g.236169.CDS.601.
- H+ + Succinylbenzoyl-CoA => H2O + 1,4-Dihydroxy-2-naphthoyl-CoA in the cytoplasm. rxn05024 (EC 4.1.3.36), encoded by kb|g.236169.CDS.600.
- Succinylbenzoyl-CoA => CoA + 1-4-Dihydroxy-2-naphthoate in the cytoplasm. O-Succinylbenzoyl-CoA 1,4-dihydroxy-2-naphthoate-lyase (EC 4.1.3.36), encoded by kb|g.236169.CDS.600.